Histidine metabolism in Shigella flexneri 2a str. 301
Subsystem of KBase model GCF_000006925.2, a genome-scale metabolic model of Shigella flexneri 2a str. 301. It holds 10 reactions and 8 genes.
The model file names no subsystems; reactions are grouped by the subsystem or pathway that their identifiers have in BiGG, VMH, KEGG or MetaCyc, so a group may be only a fragment of its pathway.

1. 5-Amino-2-oxopentanoate:2-oxoglutarate aminotransferase, EC 2.6.1.9
   2-Oxoglutarate + L-histidinol-phosphate ⇌ L-Glutamate + imidazole acetol-phosphate  (cytosol)
   Genes: hisC
   KEGG R03243

2. 1-(5-phospho-D-ribosyl)-ATP:diphosphate phospho-alpha-D-ribosyl-transferase, EC 2.4.2.17
   ATP + PRPP → PPi + H+ + Phosphoribosyl-ATP  (cytosol)
   Genes: hisG
   KEGG R01071

3. Phosphoribosyl-ATP pyrophosphohydrolase, EC 3.6.1.31
   H2O + Phosphoribosyl-ATP → PPi + 2 H+ + Phosphoribosyl-AMP  (cytosol)
   Genes: hisI
   KEGG R04035

4. 1-(5-phospho-D-ribosyl)-AMP 1,6-hydrolase, EC 3.5.4.19
   H2O + Phosphoribosyl-AMP ⇌ phosphoribosylformiminoaicar-phosphate  (cytosol)
   Genes: hisI
   KEGG R04037

5. N-(5'-Phospho-D-ribosylformimino)-5-amino-1- (5''-phospho-D-ribosyl)-4-imidazolecarboxamide ketol-isomerase, EC 5.3.1.16
   H+ + phosphoribosylformiminoaicar-phosphate ⇌ phosphoribulosylformimino-AICAR-phosphate  (cytosol)
   Genes: hisA
   KEGG R04640

6. Imidazole-glycerol-3-phosphate synthase, EC 2.4.2.-, 4.1.3.-, 4.3.2.10
   L-Glutamine + phosphoribulosylformimino-AICAR-phosphate → L-Glutamate + 2 H+ + D-erythro-imidazol-glycerol-phosphate + AICAR  (cytosol)
   Genes: hisH and hisF
   KEGG R04558

7. D-erythro-1-(Imidazol-4-yl)glycerol 3-phosphate hydro-lyase, EC 4.2.1.19
   D-erythro-imidazol-glycerol-phosphate → H2O + imidazole acetol-phosphate  (cytosol)
   Genes: hisB
   KEGG R03457

8. L-Histidinol-phosphate phosphohydrolase, EC 3.1.3.15
   H2O + L-histidinol-phosphate → Phosphate + L-Histidinol  (cytosol)
   Genes: hisB
   KEGG R03013

9. L-Histidinol:NAD+ oxidoreductase, EC 1.1.1.23
   NAD + L-Histidinol ⇌ NADH + H+ + L-Histidinal  (cytosol)
   Genes: hisD
   KEGG R03012

10. L-Histidinal:NAD+ oxidoreductase, EC 1.1.1.23
   H2O + NAD + L-Histidinal → NADH + 2 H+ + L-Histidine  (cytosol)
   Genes: hisD
   KEGG R01163

Genes: hisC, hisG, hisB, hisD, hisI, hisA, hisH, hisF